A KEGG organism pathway
Organism: Neorhizobium galegae bv. orientalis HAMBI 540 (Prokaryotes > Bacteria > Alphaproteobacteria > Neorhizobium)
Derived from the reference map by orthology, which does not show that the pathway is active here.

Genes:
bgaB (RG540_PA03180): Beta-galactosidase BgaB [K01190; EC 3.2.1.23]
RG540_CH39370: Glycoside hydrolase family 2 immunoglobulin domain protein beta-sandwich [K01192; EC 3.2.1.25]
RG540_CH20080: Beta-mannosidase [K01192; EC 3.2.1.25]

This pathway is Other glycan degradation - Neorhizobium galegae bv. orientalis HAMBI 540.
KEGG pathway ngg00511
Class: Metabolism > Glycan biosynthesis and metabolism
